One subsystem of Shigella dysenteriae Sd197_GCF_000012005.1.seed (wupeng1998/PEAR), a genome-scale metabolic model of Shigella dysenteriae Sd197: 3 reactions and 2 genes.
The model file names no subsystems; reactions are grouped by the subsystem or pathway that their identifiers have in BiGG, VMH, KEGG or MetaCyc, so a group may be only a fragment of its pathway.

1. L-ascorbate 6-phosphate lactonase, EC 3.1.1.-
   H2O + L-Ascorbate 6-phosphate → 3-keto-L-gulonate-6-phosphate  (cytosol)
   Genes: WP_223808092.1

2. 5-Dehydro-4-deoxy-D-glucarate tartronate-semialdehyde-lyase, EC 4.1.2.20
   5-Dehydro-4-deoxy-D-glucarate ⇌ Pyruvate + Tartronate semialdehyde  (cytosol)
   Genes: WP_001058222.1

3. rxn02346, EC 4.1.2.20
   Pyruvate + Tartronate semialdehyde ⇌ 2-Dehydro-3-deoxy-D-glucarate  (cytosol)
   Genes: WP_001058222.1

Subsystem: Ascorbate and aldarate metabolism